One subsystem of Path2Models BMID000000141128, a genome-scale metabolic model of Pantoea sp. (strain At-9b): 25 reactions and 52 genes.
The model assigns no subsystems; reactions are grouped by the KEGG pathway of their KEGG reaction, so a group may be only a fragment of its pathway. Arrows are two-way because the pipeline did not curate directions.

reaction | equation | compartment | EC | gene rule | PMID
D-fructose-1,6-bisphosphate D-glyceraldehyde-3-phosphate-lyase (glycerone-phosphate-forming) | D-fructofuranose 1,6-bisphosphate(4-) ⇌ D-glyceraldehyde 3-phosphate + glycerone phosphate | intracellular | 4.1.2.13 | Pat9b_1798 or Pat9b_2450 or Pat9b_2618 or Pat9b_3201 or Pat9b_3373 or Pat9b_3374 or MetaCyc_GI0L_3284_MONOMER | -
D-glyceraldehyde-3-phosphate aldose-ketose-isomerase | glycerone phosphate ⇌ D-glyceraldehyde 3-phosphate | intracellular | 5.3.1.1 | Pat9b_3875 or Pat9b_4286 or MetaCyc_GI0L_5748_MONOMER or MetaCyc_GI0L_3977_MONOMER | -
D-Fructose 1-phosphate D-glyceraldehyde-3-phosphate-lyase | D-glyceraldehyde + glycerone phosphate ⇌ D-fructofuranose 1-phosphate(2-) | intracellular | 4.1.2.13 | Pat9b_1798 or Pat9b_2450 or Pat9b_2618 or Pat9b_3201 or Pat9b_3373 or Pat9b_3374 or MetaCyc_GI0L_3284_MONOMER | -
Protein-N(pai)-phosphohistidine:sugar N(pai)-phosphotransferase | 2 H(+) + Protein histidine + D-fructofuranose 1-phosphate(2-) ⇌ beta-D-fructofuranose + Protein N(pi)-phospho-L-histidine | intracellular | 2.7.1.69 | Pat9b_1035 or Pat9b_2652 or Pat9b_2654 or Pat9b_3370 or Pat9b_3371 or Pat9b_3372 | -
Protein-N(pai)-phosphohistidine:sugar N(pai)-phosphotransferase | 2 H(+) + Protein histidine + D-sorbitol-6-phosphate ⇌ D-mannitol + Protein N(pi)-phospho-L-histidine | intracellular | 2.7.1.69 | Pat9b_0086 | -
Protein-N(pai)-phosphohistidine:sugar N(pai)-phosphotransferase | 2 H(+) + D-mannopyranose 6-phosphate(2-) + Protein histidine ⇌ D-mannopyranose + Protein N(pi)-phospho-L-histidine | intracellular | 2.7.1.69 | Pat9b_2236 or Pat9b_2237 or Pat9b_2238 | -
ATP:D-mannose 6-phosphotransferase | H(+) + D-mannopyranose 6-phosphate(2-) + ADP ⇌ D-mannopyranose + ATP | intracellular | 2.7.1.1, 2.7.1.7 | Pat9b_2236 or Pat9b_2237 or Pat9b_2238 | -
alpha-D-Glucose aldose-ketose-isomerase | alpha-D-glucose ⇌ beta-D-fructofuranose | intracellular | 5.3.1.5 | Pat9b_0051 or Pat9b_4253 or Pat9b_5003 | -
ATP:D-fructose 6-phosphotransferase | H(+) + ADP + beta-D-fructofuranose 6-phosphate(2-) ⇌ beta-D-fructofuranose + ATP | intracellular | 2.7.1.1, 2.7.1.4 | Pat9b_0890 or Pat9b_4143 or MetaCyc_GI0L_5605_MONOMER | -
ATP:D-fructose 1-phosphotransferase | H(+) + ADP + D-fructofuranose 1-phosphate(2-) ⇌ beta-D-fructofuranose + ATP | intracellular | 2.7.1.3 | Pat9b_1035 or Pat9b_2652 or Pat9b_2654 or Pat9b_3370 or Pat9b_3371 or Pat9b_3372 | -
ATP:D-fructose-1-phosphate 6-phosphotransferase | H(+) + D-fructofuranose 1,6-bisphosphate(4-) + ADP ⇌ ATP + D-fructofuranose 1-phosphate(2-) | intracellular | 2.7.1.56 | Pat9b_2653 or MetaCyc_GI0L_1849_MONOMER or MetaCyc_GI0L_2714_MONOMER | -
L-Rhamnulose-1-phosphate lactaldehyde-lyase | (S)-lactaldehyde + glycerone phosphate ⇌ L-rhamnulose 1-phosphate(2-) | intracellular | 4.1.2.19 | Pat9b_1984 or MetaCyc_GI0L_2038_MONOMER | -
ATP:L-rhamnulose 1-phosphotransferase | H(+) + L-rhamnulose 1-phosphate(2-) + ADP ⇌ L-rhamnulose + ATP | intracellular | 2.7.1.5 | Pat9b_1986 or MetaCyc_GI0L_2040_MONOMER | -
L-Rhamnose ketol-isomerase | L-rhamnulose ⇌ L-rhamnopyranose | intracellular | 5.3.1.14 | Pat9b_1985 or MetaCyc_GI0L_2039_MONOMER | -
R02438 | L-rhamnofuranose ⇌ L-rhamnopyranose | intracellular | - | - | -
ATP:D-fructose-6-phosphate 1-phosphotransferase | H(+) + D-fructofuranose 1,6-bisphosphate(4-) + ADP ⇌ ATP + beta-D-fructofuranose 6-phosphate(2-) | intracellular | 2.7.1.11 | Pat9b_1795 or Pat9b_3878 or Pat9b_3524 or Pat9b_3871 or MetaCyc_GI0L_1849_MONOMER or MetaCyc_GI0L_3980_MONOMER | -
D-Fructose-1,6-bisphosphate 1-phosphohydrolase | H2O + D-fructofuranose 1,6-bisphosphate(4-) ⇌ beta-D-fructofuranose 6-phosphate(2-) + phosphate | intracellular | 3.1.3.11 | Pat9b_3524 or Pat9b_3871 or Pat9b_1795 or Pat9b_3878 or MetaCyc_GI0L_3610_MONOMER or MetaCyc_GI0L_3973_MONOMER | -
D-Mannitol-1-phosphate:NAD+ 5-oxidoreductase | H(+) + NADH(2-) + beta-D-fructofuranose 6-phosphate(2-) ⇌ NAD(+) + D-sorbitol-6-phosphate | intracellular | 1.1.1.140, 1.1.1.17 | Pat9b_0085 | -
D-mannose-6-phosphate aldose-ketose-isomerase | beta-D-fructofuranose 6-phosphate(2-) ⇌ D-mannopyranose 6-phosphate(2-) | intracellular | 5.3.1.8 | Pat9b_1760 or MetaCyc_GI0L_1814_MONOMER | -
D-mannose 6-phosphate 1,6-phosphomutase | alpha-D-mannose 1-phosphate(2-) ⇌ D-mannopyranose 6-phosphate(2-) | intracellular | 5.4.2.8 | Pat9b_4997 or MetaCyc_GI0L_5155_MONOMER | -
diphosphate:D-fructose-6-phosphate 1-phosphotransferase | H(+) + D-fructofuranose 1,6-bisphosphate(4-) + phosphate ⇌ diphosphate(3-) + beta-D-fructofuranose 6-phosphate(2-) | intracellular | 2.7.1.90 | Pat9b_1795 or Pat9b_3524 or Pat9b_3871 or Pat9b_3878 or MetaCyc_GI0L_3980_MONOMER | -
GTP:alpha-D-mannose-1-phosphate guanylyltransferase | H(+) + GTP + alpha-D-mannose 1-phosphate(2-) ⇌ diphosphate(3-) + GDP-alpha-D-mannose | intracellular | 2.7.7.13 | Pat9b_4996 or MetaCyc_GI0L_5154_MONOMER | -
GDP:D-mannose-1-phosphate guanylyltransferase | H(+) + GDP-alpha-D-mannose + phosphate ⇌ H(+) + GDP(2-) + alpha-D-mannose 1-phosphate(2-) | intracellular | 2.7.7.22 | Pat9b_4996 | -
GDP-mannose:3-phosphoglycerate 3-a-D-mannosyltransferase | H(+) + 2-(alpha-D-mannosyl)-3-phosphonatoglycerate(3-) + GDP(2-) ⇌ H(+) + 3-phospho-D-glycerate + GDP-alpha-D-mannose | intracellular | 2.4.1.217 | - | -
alpha-D-mannosyl-3-phosphoglycerate phosphohydrolase | 2-(alpha-D-mannosyl)-D-glycerate + phosphate ⇌ 2-(alpha-D-mannosyl)-3-phosphonatoglycerate(3-) + H2O | intracellular | 3.1.3.70 | Pat9b_2406 or MetaCyc_GI0L_2464_MONOMER | -

Subsystem: Fructose and mannose metabolism